One subsystem of SRR9206399.asm1 (Gibbons-Lab/2021_microbiome_course_data), a genome-scale metabolic model of an organism or community that the file does not name: 6 reactions and 3 genes.
The model file names no subsystems; reactions are grouped by the subsystem or pathway that their identifiers have in BiGG, VMH, KEGG or MetaCyc, so a group may be only a fragment of its pathway.

1. L-aminoadipate-semialdehyde dehydrogenase (NADH), EC 1.2.1.31
   L 2 Aminoadipate 6 semialdehyde + H2O + NAD+ -> L 2 Aminoadipate + 2 H+ + NADH  (cytosol)

2. 2 aminoadipate transaminase, EC 2.6.1.39
   2 Oxoadipate + L-Glutamate <-> L 2 Aminoadipate + 2-Oxoglutarate  (cytosol)
   Genes: k141_30_227

3. Glutaryl-CoA synthetase, EC 6.2.1.6
   ATP + CoA + Glutarate -> ADP + Glutaryl-CoA mitochondria + Phosphate  (cytosol)
   Genes: k141_57_152

4. Glutaryl CoAdihydrolipoamide S succinyltransferase, EC 2.3.1.61
   S-Glutaryldihydrolipoamide + CoA <-> Dihydrolipoamide + Glutaryl-CoA mitochondria  (cytosol)
   Genes: k141_11_31

5. Glutaryl-CoA dehydrogenase (citosol), EC 1.3.8.6, 1.3.99.7
   FAD + Glutaryl-CoA mitochondria + H+ -> Crotonoyl-CoA + CO2 + FADH2  (cytosol)

6. 2 Oxoadipatelipoamde 2 oxidoreductase decarboxylating and acceptor succinylating, EC 1.2.4.2
   2 Oxoadipate + H+ + Lipoamide -> S-Glutaryldihydrolipoamide + CO2  (cytosol)
   Genes: k141_11_31

Subsystem: Lysine metabolism